One subsystem of AGORA2 Mycobacterium abscessus 3A 0731, a genome-scale metabolic model of Mycobacterium abscessus 3A 0731, version 2.01: 32 reactions and 25 genes.
Reactions are grouped by the subsystem they have in other AGORA2 strains.

reaction | equation | compartment | EC | gene rule | PMID
Cobinamide adenyltransferase | ATP + Cobinamide + proton <-> Adenosyl cobinamide + triphosphate(5-) | cytoplasm | 2.5.1.17 | HJ74_RS09705 | -
Adenosyl cobinamide kinase | Adenosyl cobinamide + ATP -> Adenosyl cobinamide phosphate + ADP + proton | cytoplasm | 2.7.1.156 | HJ74_RS16825 | -
Adenosyl cobinamide phosphate guanyltransferase | Adenosyl cobinamide phosphate + GTP + proton -> Adenosine-GDP-cobinamide + Diphosphate | cytoplasm | 2.7.1.156 | 1001718.3.1898_35.peg | -
Adenosylcobalamin 5-phosphate synthase | Adenosine-GDP-cobinamide + N1-(alpha-D-ribosyl)-5,6-dimethylbenzimidazole -> Adenosylcobalamin + GMP + proton | cytoplasm | 3.1.3.73 | 1001718.3.1896_37.peg | -
Adenosyl cobinamide kinase (GTP) | Adenosyl cobinamide + GTP -> Adenosyl cobinamide phosphate + GDP + proton | cytoplasm | 2.7.1.156 | HJ74_RS16825 | -
precorrin-3B C17-methyltransferase | S-Adenosyl-L-methionine + cobalt-precorrin 3 -> S-Adenosyl-L-homocysteine + cobalt-precorrin 4 | cytoplasm | 2.1.1.131 | 1001718.3.2138_9.peg | -
S adenosyl L methionine precorrin 1 C methyltransferase | S-Adenosyl-L-methionine + Precorrin 1 <-> S-Adenosyl-L-homocysteine + dihydrosirohydrochlorin | cytoplasm | - | HJ74_RS05210 or HJ74_RS09775 | -
S adenosyl L methionine uroporphyrinogen III C methyltransferase | S-Adenosyl-L-methionine + Uroporphyrinogen III <-> S-Adenosyl-L-homocysteine + proton + Precorrin 1 | cytoplasm | - | HJ74_RS09775 or HJ74_RS05210 | -
precorrin-2 C20-methyltransferase | S-Adenosyl-L-methionine + dihydrosirohydrochlorin -> S-Adenosyl-L-homocysteine + proton + Precorrin 3 A | cytoplasm | 2.1.1.130 | 1001718.3.2138_9.peg | -
Cobalamin biosynthesis protein CobG | proton + 0.5 O2 + Precorrin 3 A -> Precorrin 3B | cytoplasm | 1.14.13.83 | 1001718.3.2140_40.peg | -
precorrin-3B C17-methyltransferase | S-Adenosyl-L-methionine + Precorrin 3B -> S-Adenosyl-L-homocysteine + 3 proton + Precorrin 4 | cytoplasm | 2.1.1.131 | 1001718.3.2138_9.peg | -
precorrin-4 C11-methyltransferase | S-Adenosyl-L-methionine + Precorrin 4 -> S-Adenosyl-L-homocysteine + proton + Precorrin 5 | cytoplasm | 2.1.1.133 | 1001718.3.2136.peg | -
Precorrin 5 <=> Precorrin 6X | S-Adenosyl-L-methionine + Water + Precorrin 5 -> Acetate + S-Adenosyl-L-homocysteine + proton + Precorrin 6A | cytoplasm | 2.1.1.152 | 1001718.3.862.peg | -
precorrin-6A reductase | proton + Nicotinamide adenine dinucleotide phosphate - reduced + Precorrin 6A -> Nicotinamide adenine dinucleotide phosphate + Precorrin 6B | cytoplasm | 1.3.1.54 | 1001718.3.2137_15.peg | -
precorrin-6Y C5,15-methyltransferase (decarboxylating) | 2 S-Adenosyl-L-methionine + Precorrin 6B -> 2 S-Adenosyl-L-homocysteine + Carbon dioxide + 2 proton + Precorrin 8 | cytoplasm | 2.1.1.132 | 1001718.3.2135_21_17.peg | -
precorrin-8X methylmutase | proton + Precorrin 8 -> Hydrogenobyrinate | cytoplasm | 5.4.1.2 | 1001718.3.2139_25.peg | -
Hydrogenobyrinate  <=> Hydrogenobyrinate a,c diamide | 2 ATP + 2 L-glutamine + Water + Hydrogenobyrinate -> 2 ADP + 2 L-glutamate + proton + Hydrogenobyrinate a,c diamide + Diphosphate | cytoplasm | 6.3.5.9, 6.3.5.11 | 1001718.3.3391_27.peg | -
cobaltochelatase | ATP + Co2+ + Water + Hydrogenobyrinate a,c diamide -> ADP + Cob(II)yrinate a,c diamide + 3 proton + hydrogenphosphate | cytoplasm | 6.6.1.2 | 1001718.3.3393_48_47.peg or 1001718.3.3393_48_47.peg | -
cob(II)yrinic acid a,c-diamide reductase | 2 Cob(II)yrinate a,c diamide + Nicotinamide adenine dinucleotide - reduced -> 2 Cob(I)yrinate a,c diamide + proton + Nicotinamide adenine dinucleotide | cytoplasm | 1.16.8.1 | HJ74_RS08750 | -
cob(I)yrinic acid a,c-diamide adenosyltransferase | ATP + Cob(I)yrinate a,c diamide + proton -> Adenosyl cobyrinate diamide + triphosphate(5-) | cytoplasm | 2.5.1.17 | 1001718.3.1364_31.peg or 1001718.3.3392_29.peg | -
adenosylcobyric acid synthase (glutamine-hydrolysing) | Adenosyl cobyrinate diamide + 4 ATP + 4 L-glutamine + 4 Water -> adenosyl-cobyric acid + 4 ADP + 4 L-glutamate + 4 proton + 4 hydrogenphosphate | cytoplasm | 6.3.5.10 | 1001718.3.3399.peg | -
adenosylcobinamide-phosphate synthase | adenosyl-cobyric acid + D-1-Aminopropan-2-ol O-phosphate + ATP -> Adenosyl cobinamide phosphate + ADP + proton + hydrogenphosphate | cytoplasm | 6.3.1.10 | 1001718.3.1841_33.peg | -
sirohydrochlorin dehydrogenase (NAD) | dihydrosirohydrochlorin + Nicotinamide adenine dinucleotide -> proton + Nicotinamide adenine dinucleotide - reduced + sirohydrochlorin | cytoplasm | 1.3.1.76, 2.1.1.107 | 1001718.3.3378_1_2.peg or 1001718.3.3378_1_2.peg or 1001718.3.4329_2.peg | -
sirohydrochlorin cobaltochelatase, irreversible | Co2+ + sirohydrochlorin -> cobalt-precorrin 2 + proton | cytoplasm | 4.99.1.3 | 1001718.3.1691_4.peg | -
sirohydrochlorin ferrochelatase | Fe2+ + sirohydrochlorin -> 3 proton + Siroheme | cytoplasm | 2.1.1.107, 1.3.1.76, 4.99.1.4 | HJ74_RS17815 | -
precorrin-6A reductase | cobalt-precorrin 6 + proton + Nicotinamide adenine dinucleotide phosphate - reduced -> cobalt-dihydro-precorrin 6 + Nicotinamide adenine dinucleotide phosphate | cytoplasm | 1.3.1.54 | 1001718.3.2137_15.peg | -
precorrin-6Y C5,15-methyltransferase (decarboxylating) | 2 S-Adenosyl-L-methionine + cobalt-dihydro-precorrin 6 -> 2 S-Adenosyl-L-homocysteine + Carbon dioxide + cobalt-precorrin 8 + proton | cytoplasm | 2.1.1.132 | 1001718.3.2135_21_17.peg | -
precorrin-8X methylmutase | cobalt-precorrin 8 <-> Cobyrinate | cytoplasm | 5.4.1.2 | 1001718.3.2139_25.peg | -
Cob(II)yrinate a,c-diamide synthase (glutamine-hydrolysing) | 2 ATP + Cobyrinate + 2 L-glutamine + Water -> 2 ADP + Cob(II)yrinate a,c diamide + 2 L-glutamate + proton + Diphosphate | cytoplasm | 6.3.1.- | 1001718.3.3391_27.peg | -
Oxygen Independent coproporphyrinogen-III oxidase | 2 S-Adenosyl-L-methionine + Coproporphyrinogen III -> 2 Carbon dioxide + 2 5-Deoxyadenosine + 2 L-methionine + Protoporphyrinogen IX | cytoplasm | 1.3.99.22 | - | -
alpha-ribazole 5-phosphate phosphatase | N1-(5-Phospho-alpha-D-ribosyl)-5,6-dimethylbenzimidazole + Water -> hydrogenphosphate + N1-(alpha-D-ribosyl)-5,6-dimethylbenzimidazole | cytoplasm | 3.1.3.- | - | -
threonine-phosphate decarboxylase | proton + L-Threonine O-3-phosphate -> D-1-Aminopropan-2-ol O-phosphate + Carbon dioxide | cytoplasm | 4.1.1.81 | 1001718.3.1845.peg | -

Genes: 1001718.3.1898_35.peg, 1001718.3.1841_33.peg, 1001718.3.3399.peg, HJ74_RS16825, 1001718.3.1896_37.peg, HJ74_RS09705, 1001718.3.3393_48_47.peg, 1001718.3.2138_9.peg, 1001718.3.2135_21_17.peg, 1001718.3.2137_15.peg, 1001718.3.2139_25.peg, 1001718.3.1364_31.peg, 1001718.3.3392_29.peg, HJ74_RS08750, 1001718.3.3391_27.peg, HJ74_RS05210, HJ74_RS09775, 1001718.3.2136.peg, 1001718.3.2140_40.peg, 1001718.3.862.peg, 1001718.3.1691_4.peg, 1001718.3.3378_1_2.peg, 1001718.3.4329_2.peg, HJ74_RS17815, 1001718.3.1845.peg

Subsystem: Vitamin B12 metabolism